Tyrosine, Tryptophan, and Phenylalanine Metabolism in Edwardsiella anguillarum ET080813
Subsystem of EMBL GEMs Edwardsiella anguillarum ET080813, a genome-scale metabolic model of Edwardsiella anguillarum ET080813. It holds 21 reactions and 24 genes.
The model file names no subsystems; reactions are grouped by the subsystem or pathway that their identifiers have in BiGG, VMH, KEGG or MetaCyc, so a group may be only a fragment of its pathway.

1. 3-deoxy-D-arabino-heptulosonate 7-phosphate synthetase, EC 2.5.1.54
   D-Erythrose 4-phosphate + H2O + Phosphoenolpyruvate -> 2-Dehydro-3-deoxy-D-arabino-heptonate 7-phosphate + Phosphate  (cytosol)
   Genes: ETEE_RS17265 or aroG or ETEE_RS04635

2. 3-dehydroquinate synthase, EC 4.2.3.4
   2-Dehydro-3-deoxy-D-arabino-heptonate 7-phosphate -> 3-Dehydroquinate + Phosphate  (cytosol)
   Genes: aroB

3. 3-dehydroquinate dehydratase, irreversible, EC 4.2.1.10
   3-Dehydroquinate -> 3-Dehydroshikimate + H2O  (cytosol)
   Genes: eno or aroQ

4. Shikimate dehydrogenase, EC 1.1.1.282
   3-Dehydroshikimate + H+ + NADPH <-> NADP+ + Shikimate  (cytosol)
   Genes: ETEE_RS05125 or aroE

5. Shikimate kinase, EC 2.7.1.71
   ATP + Shikimate -> ADP + H+ + Shikimate 5-phosphate  (cytosol)
   Genes: aroK

6. 3-phosphoshikimate 1-carboxyvinyltransferase, EC 2.5.1.19
   Phosphoenolpyruvate + Shikimate 5-phosphate <-> 5-O-(1-Carboxyvinyl)-3-phosphoshikimate + Phosphate  (cytosol)
   Genes: aroA

7. Chorismate synthase, EC 4.2.3.5
   5-O-(1-Carboxyvinyl)-3-phosphoshikimate -> Chorismate + Phosphate  (cytosol)
   Genes: aroC

8. Anthranilate synthase, EC 4.1.3.27
   Chorismate + L-Glutamine -> Anthranilate + L-Glutamate + H+ + Pyruvate  (cytosol)
   Genes: trpD and ETEE_RS16040

9. Anthranilate phosphoribosyltransferase, EC 2.4.2.18
   Anthranilate + 5-Phospho-alpha-D-ribose 1-diphosphate -> Diphosphate + N-(5-Phospho-D-ribosyl)anthranilate  (cytosol)
   Genes: trpD

10. Phosphoribosylanthranilate isomerase (irreversible), EC 5.3.1.24
   N-(5-Phospho-D-ribosyl)anthranilate -> 1-(2-Carboxyphenylamino)-1-deoxy-D-ribulose 5-phosphate  (cytosol)
   Genes: trpCF

11. Indole-3-glycerol-phosphate synthase, EC 4.1.1.48
   1-(2-Carboxyphenylamino)-1-deoxy-D-ribulose 5-phosphate + H+ -> C'-(3-Indolyl)-glycerol 3-phosphate + CO2 + H2O  (cytosol)
   Genes: trpCF

12. Tryptophan synthase (indoleglycerol phosphate), EC 4.2.1.20
   C'-(3-Indolyl)-glycerol 3-phosphate + L-Serine -> Glyceraldehyde 3-phosphate + H2O + L-Tryptophan  (cytosol)
   Genes: trpA and trpB

13. Tryptophanase (L-tryptophan), EC 4.1.99.1
   H2O + L-Tryptophan <-> Indole + Ammonium + Pyruvate  (cytosol)
   Genes: tnaA

14. Tryptophan synthase (indole), EC 4.2.1.20
   Indole + L-Serine -> H2O + L-Tryptophan  (cytosol)
   Genes: trpA and trpB

15. Tryptophan synthase (indoleglycerol phosphate), EC 4.2.1.20
   C'-(3-Indolyl)-glycerol 3-phosphate -> Glyceraldehyde 3-phosphate + Indole  (cytosol)
   Genes: trpA and trpB

16. Phenylalanine transaminase, EC 2.6.1.9
   2-Oxoglutarate + L-Phenylalanine <-> L-Glutamate + Phenylpyruvate  (cytosol)
   Genes: ETEE_RS10005 or ETEE_RS14485 or ETEE_RS08280 or ETEE_RS06165

17. Tyrosine transaminase, EC 2.6.1.1, 2.6.1.5, 2.6.1.57
   2-Oxoglutarate + L-Tyrosine <-> 3-(4-Hydroxyphenyl)pyruvate + L-Glutamate  (cytosol)
   Genes: ETEE_RS10005 or ETEE_RS14485 or ETEE_RS06165

18. Chorismate mutase, EC 5.4.99.5
   Chorismate -> Prephenate  (cytosol)
   Genes: pheA or tyrA

19. Prephenate dehydrogenase, EC 1.3.1.12
   NAD+ + Prephenate -> 3-(4-Hydroxyphenyl)pyruvate + CO2 + NADH  (cytosol)
   Genes: tyrA

20. Prephenate dehydratase, EC 4.2.1.91
   H+ + Prephenate -> CO2 + H2O + Phenylpyruvate  (cytosol)
   Genes: pheA

21. Phospho-L-tyrosine phosphatase (periplasmic)
   H2O + Phosphotyrosine -> Phosphate + L-Tyrosine  (periplasm)
   Genes: aphA